AGORA2 Staphylococcus aureus M0391: Biotin metabolism
Organism: Staphylococcus aureus M0391
4 reactions and 5 genes.

- L-alanine + H+ + Pimeloyl-CoA <-> 8-Amino-7-oxononanoate + CO2 + CoA in the cytosol. 8-amino-7-oxononanoate synthase (EC 2.3.1.47), no gene assigned.
- 8-Amino-7-oxononanoate + S-Adenosyl-L-methionine <-> S-Adenosyl-4-methylthio-2-oxobutanoate + 7,8-Diaminononanoate in the cytosol. adenosylmethionine-8-amino-7-oxononanoate transaminase (EC 2.6.1.62), encoded by 1157027.3.263.peg.
- Holocarboxylase (biotin covalent bound to Lys residue of apoC) + ATP + Bicarbonate -> ADP + Carboxybiotin-carboxyl-carrier protein + H+ + phosphate in the cytosol. biotin-carboxyl-carrier-protein:carbon-dioxide ligase (ADP-forming), encoded by SYW_RS14020 and SYW_RS14370 and SYW_RS14365 and unknown gene.
- S-Adenosyl-L-methionine + Dethiobiotin + Sulfur -> Biotin + 5-Deoxyadenosine + H+ + L-methionine in the cytosol. Biotin synthase (EC 2.8.1.6), encoded by 1157027.3.262.peg.